One subsystem of Path2Models BMID000000142103, a genome-scale metabolic model of Pasteurella multocida subsp. multocida str. 3480: 1 reaction and 1 gene.
The model assigns no subsystems; reactions are grouped by the KEGG pathway of their KEGG reaction, so a group may be only a fragment of its pathway. Arrows are two-way because the pipeline did not curate directions.

reaction | equation | compartment | EC | gene rule | PMID
Phosphatidylcholine 2-acylhydrolase | arachidonate + 1-acylglycerophosphocholine <-> a 1,2-diacyl-sn-glycero-3-phosphocholine + H2O | intracellular | 3.1.1.4 | NT08PM_1740 | -

Subsystem: Arachidonic acid metabolism